Glutamate metabolism in Mycobacterium avium subsp paratuberculosis JQ6
Subsystem of AGORA2 Mycobacterium avium subsp paratuberculosis JQ6, a genome-scale metabolic model of Mycobacterium avium subsp paratuberculosis JQ6, version 2.01. It holds 11 reactions and 17 genes.
Reactions are grouped by the subsystem they have in other AGORA2 strains.

1. glutamate racemase (GLUR), EC 5.1.1.3
   D-Glutamate <-> L-glutamate  (cytoplasm)
   Genes: 1112208.3.1202.peg

2. 4-aminobutyrate transaminase (ABTAr), EC 2.6.1.19
   4-Aminobutanoate + 2-Oxoglutarate <-> L-glutamate + Succinic semialdehyde  (cytoplasm)
   Genes: IC39_RS02875

3. L-Alanine Transaminase (ALATA_L), EC 2.6.1.2
   2-Oxoglutarate + L-alanine <-> L-glutamate + Pyruvate  (cytoplasm)
   Genes: 1112208.3.1954.peg

4. ATP:L-glutamate 1-phosphotransferase (G1PT)
   ATP + L-glutamate + proton <-> ADP + L-Glutamyl 1-phosphate  (cytoplasm)
   Genes: WP_003876985.1 or WP_042908938.1 or IC39_RS19110

5. Glutamine Synthetase (GLNS), EC 6.3.1.2
   ATP + L-glutamate + Ammonium -> ADP + L-glutamine + proton + hydrogenphosphate  (cytoplasm)
   Genes: 1112208.3.259_18.peg or 1112208.3.264_18.peg

6. L-Glutamate:NADP+ oxidoreductase (transaminating) (GLUOX), EC 1.4.1.13
   2 L-glutamate + Nicotinamide adenine dinucleotide phosphate <-> 2-Oxoglutarate + L-glutamine + proton + Nicotinamide adenine dinucleotide phosphate - reduced  (cytoplasm)
   Genes: IC39_RS00115 and IC39_RS00110

7. glutamate synthase (NADH2) (GLUSx), EC 1.4.1.13
   2-Oxoglutarate + L-glutamine + proton + Nicotinamide adenine dinucleotide - reduced -> 2 L-glutamate + Nicotinamide adenine dinucleotide  (cytoplasm)
   Genes: 1112208.3.24_1.peg or 1112208.3.25_2.peg

8. Glutamate Decarboxylase (GLUDC), EC 4.1.1.15
   L-glutamate + proton -> 4-Aminobutanoate + Carbon dioxide  (cytoplasm)
   Genes: WP_003873418.1 or IC39_RS06505 or IC39_RS02085

9. glutamate dehydrogenase (NAD) (GLUDxi), EC 1.4.1.4
   L-glutamate + Water + Nicotinamide adenine dinucleotide -> 2-Oxoglutarate + proton + Nicotinamide adenine dinucleotide - reduced + Ammonium  (cytoplasm)
   Genes: 1112208.3.4059_7.peg

10. 1-pyrroline-5-carboxylate dehydrogenase (P5CD), EC 1.5.1.12
   1-Pyrroline-5-carboxylate + 2 Water + Nicotinamide adenine dinucleotide -> L-glutamate + proton + Nicotinamide adenine dinucleotide - reduced  (cytoplasm)
   Genes: IC39_RS16340

11. 1-pyrroline-5-carboxylate dehydrogenase (PUTA3), EC 1.5.1.12
   L-Glutamate 5-semialdehyde + Water + Nicotinamide adenine dinucleotide -> L-glutamate + 2 proton + Nicotinamide adenine dinucleotide - reduced  (cytoplasm)
   Genes: IC39_RS16340

Genes: IC39_RS02875, 1112208.3.1954.peg, WP_003876985.1, WP_042908938.1, IC39_RS19110, 1112208.3.259_18.peg, 1112208.3.264_18.peg, WP_003873418.1, IC39_RS06505, IC39_RS02085, 1112208.3.4059_7.peg, IC39_RS00115, IC39_RS00110, 1112208.3.1202.peg, 1112208.3.24_1.peg, 1112208.3.25_2.peg, IC39_RS16340